Methylglyoxal metabolism in Saccharomyces cerevisiae S288C
Subsystem of Model Exported from COBRA Toolbox (hongzhonglu/yeast_GEM_multi_omics_analysis), a genome-scale metabolic model of Saccharomyces cerevisiae S288C. It holds 6 reactions and 6 genes.

reaction | equation | compartment | EC | gene rule | PMID
r_4175: Putative aryl-alcohol dehydrogenase AAD3 (EC 1.1.1.-) | NAD + 3-chlorobenzyl alcohol <-> H+ + NADH + 3-chlorobenzaldehyde | cytoplasm | - | AAD3 [YCR107W] or AAD4 [YDL243C] or AAD10 [YJR155W] or AAD14 [YNL331C] or AAD15 [YOL165C] or YPL088W | -
r_4176: Putative aryl-alcohol dehydrogenase AAD3 (EC 1.1.1.-) | NAD + 3-hydroxybenzyl alcohol <-> H+ + NADH + 3-hydroxybenzaldehyde | cytoplasm | - | AAD3 [YCR107W] or AAD4 [YDL243C] or AAD10 [YJR155W] or AAD14 [YNL331C] or AAD15 [YOL165C] or YPL088W | -
r_4177: Putative aryl-alcohol dehydrogenase AAD3 (EC 1.1.1.-) | NAD + 3-methylbenzyl alcohol <-> H+ + NADH + 3-methylbenzaldehyde | cytoplasm | - | AAD3 [YCR107W] or AAD4 [YDL243C] or AAD10 [YJR155W] or AAD14 [YNL331C] or AAD15 [YOL165C] or YPL088W | -
r_4178: Putative aryl-alcohol dehydrogenase AAD3 (EC 1.1.1.-) | NAD + 4-isopropylbenzyl alcohol <-> H+ + NADH + p-cumic aldehyde | cytoplasm | - | AAD3 [YCR107W] or AAD4 [YDL243C] or AAD10 [YJR155W] or AAD14 [YNL331C] or AAD15 [YOL165C] or YPL088W | -
r_4179: Putative aryl-alcohol dehydrogenase AAD3 (EC 1.1.1.-) | NAD + 4-methylbenzyl alcohol <-> H+ + NADH + 4-methylbenzaldehyde | cytoplasm | - | AAD3 [YCR107W] or AAD4 [YDL243C] or AAD10 [YJR155W] or AAD14 [YNL331C] or AAD15 [YOL165C] or YPL088W | -
r_4180: Benzyl alcohol:NAD+ oxidoreductase | NAD + benzyl alcohol <-> H+ + NADH + benzaldehyde | cytoplasm | - | AAD3 [YCR107W] or AAD4 [YDL243C] or AAD10 [YJR155W] or AAD14 [YNL331C] or AAD15 [YOL165C] or YPL088W | -

Genes: AAD3, AAD4, AAD10, AAD14, AAD15, YPL088W